Sulfur metabolism in Yarrowia lipolytica
Subsystem of Genome-scale model of Yarrowia lipolytica W29 (yhong075-sketch/iyali26_gem), a genome-scale metabolic model of Yarrowia lipolytica. It holds 7 reactions and 8 genes.

1. sulfate adenylyltransferase (R743), EC 2.7.7.4
   ATP + sulphate → diphosphate + 5'-adenylyl sulfate  (cytoplasm)
   Genes: COBRAProtein634 [YALI1B10813g]
   Rhea 18133, 18134; KEGG R00529; MetaNetX MNXR188820

2. adenylyl-sulfate kinase (R127), EC 2.7.1.25
   ATP + 5'-adenylyl sulfate → ADP + 3'-phospho-5'-adenylyl sulfate  (cytoplasm)
   Genes: COBRAProtein116 [YALI1E00760g]
   Rhea 24152, 24153; KEGG R00509; MetaNetX MNXR190488

3. phosphoadenylyl-sulfate reductase (thioredoxin) (R633), EC 1.8.4.8
   3'-phospho-5'-adenylyl sulfate + TRX1 → 2 H+_p+1 + adenosine 3',5'-bismonophosphate + TRX1-disulphide + sulphite  (cytoplasm)
   Genes: YALI1_F02309g [YALI1F02309g] and YALI1_B10635g [YALI1B10635g]
   MetaNetX MNXR145903

4. 3',5'-bisphosphate nucleotidase (R28), EC 3.1.3.7
   H2O + adenosine 3',5'-bismonophosphate + 4 H+_p+1 → phosphate + AMP  (cytoplasm)
   Genes: YALI1_F35109g [YALI1F35109g]
   Rhea 10040, 10041; KEGG R00188; MetaNetX MNXR190736

5. sulfite reductase (NADPH2) (R745), EC 1.8.1.2
   2 H+_p+1 + 3 NADPH + sulphite → 3 H2O + 3 NADP(+)_C21H28N7O17P3 + hydrogen sulfide  (cytoplasm)
   Genes: YALI1_D14058g [YALI1D14058g] and YALI1_E19603g [YALI1E19603g]
   Rhea 13801, 13802; KEGG R00858; MetaNetX MNXR104650

6. 3'-Phospho-5'-adenylyl sulfate 3'-phosphohydrolase (R1938), EC 3.1.3.7
   H2O + 3'-phospho-5'-adenylyl sulfate → phosphate + 5'-adenylyl sulfate  (cytoplasm)
   Genes: YALI1_F35109g [YALI1F35109g]
   Rhea 77639, 77640; KEGG R00508; MetaNetX MNXR190738

7. sulfate adenylyltransferase (ADP) (R744), EC 2.7.7.5
   ADP + sulphate → phosphate + 5'-adenylyl sulfate  (cytoplasm)
   Genes: YALI1_F37916g [YALI1F37916g]
   Rhea 16529, 16530; KEGG R00530; MetaNetX MNXR188850

Genes: YALI1_F35109g, COBRAProtein116, YALI1_F02309g, YALI1_B10635g, COBRAProtein634, YALI1_F37916g, YALI1_D14058g, YALI1_E19603g